A KEGG organism pathway
Organism: Paramisgurnus dabryanus (large-scale loach) (Eukaryotes > Animals > Fishes > Cypriniformes) (part 9 of 13)
Genes are placed on KEGG's reference pathway by orthology. The organism may not use every step.

Further reactions:
* Chitin <=> N-Acetyl-D-glucosamine. Chitin + H2O <=> N-Acetyl-D-glucosamine + Chitin (R01206, EC 3.2.1.14). Catalysed by chitinase: chia.2 (135718947), chia.1 (135718948), 135775680.
* N-Acetyl-D-glucosamine <=> N-Acetyl-D-mannosamine (R01207, EC 5.1.3.8). Catalysed by N-acylglucosamine 2-epimerase: renbp (135729671).
* Chitin <=> Chitobiose. Chitin + H2O <=> Chitobiose + Chitin (R02334, EC 3.2.1.14). Catalysed by chitinase: chia.2, chia.1, 135775680.
* Chitobiose <=> N-Acetyl-D-glucosamine. Chitobiose + H2O <=> 2 N-Acetyl-D-glucosamine (R00022, EC 3.2.1.52). Catalysed by hexosaminidase: hexb, hexa.
* Uroporphyrinogen I <=> Coproporphyrinogen I. Uroporphyrinogen I <=> Coproporphyrinogen I + 4 CO2 (R04972, EC 4.1.1.37). Catalysed by uroporphyrinogen decarboxylase: urod.
* Heme <=> Biliverdin. Heme + 3 [Reduced NADPH---hemoprotein reductase] + 3 Oxygen <=> Biliverdin + CO + Fe2+ + 3 [Oxidized NADPH---hemoprotein reductase] + 3 H2O (R00311, EC 1.14.14.18). Catalysed by heme oxygenase 1: hmox1a (135734015), 135783264.
* Heme <=> Cytochrome c. Cytochrome c <=> Apocytochrome c + Heme (R02480, EC 4.4.1.17). Catalysed by cytochrome c heme-lyase: hccsb (135740294), hccsa.1 (135766703).
* Heme <=> Heme O. Heme + H2O + trans,trans-Farnesyl diphosphate <=> Heme O + Diphosphate (R07411, EC 2.5.1.141). Catalysed by heme o synthase: cox10 (135744428).
* Heme O <=> Heme A. Heme O + H2O + 2 Acceptor <=> Heme A + 2 Reduced acceptor (R07412, EC 1.17.99.9). Catalysed by heme a synthase: cox15 (135731790).
* L-Proline <=> Hydroxyproline. L-Proline + 2-Oxoglutarate + Oxygen <=> Hydroxyproline + Succinate + CO2 (R01252, EC 1.14.11.2). Catalysed by prolyl 4-hydroxylase: p4ha1b (135727140), p4ha1a (135734710), 135744170, 135744171, 135744257, p4ha3 (135771313), p4ha2 (135776720).
* Hydroxyproline <=> L-1-Pyrroline-3-hydroxy-5-carboxylate. Hydroxyproline + NAD+ <=> L-1-Pyrroline-3-hydroxy-5-carboxylate + NADH + H+ (R03291, EC 1.5.1.2). Catalysed by pyrroline-5-carboxylate reductase: pycr3, pycr1b, pycr1a.
* Hydroxyproline <=> L-1-Pyrroline-3-hydroxy-5-carboxylate. Hydroxyproline + NADP+ <=> L-1-Pyrroline-3-hydroxy-5-carboxylate + NADPH + H+ (R03293, EC 1.5.1.2). Catalysed by pyrroline-5-carboxylate reductase: pycr3, pycr1b, pycr1a.
* Hydroxyproline <=> L-1-Pyrroline-3-hydroxy-5-carboxylate. Hydroxyproline + Quinone <=> L-1-Pyrroline-3-hydroxy-5-carboxylate + Hydroquinone (R03295, EC 1.5.5.3). Catalysed by hydroxyproline dehydrogenase: prodh2 (135734580).
* alpha-D-Ribose 1-phosphate <=> D-Ribose 5-phosphate (R01057, EC 5.4.2.2, 5.4.2.7). Catalysed by phosphoglucomutase: 135750006, pgm1; phosphoglucomutase / phosphopentomutase: pgm2.
* UMP <=> UTP. UTP + H2O <=> UMP + Diphosphate (R00662, EC 3.6.1.9, 3.6.1.-). Catalysed by ectonucleotide pyrophosphatase/phosphodiesterase family member 1/3: enpp1, 135773772; putative bifunctional nucleoside triphosphate pyrophosphatase / methyltransferase: asmtl.
* UMP <=> Uridine. UMP + H2O <=> Uridine + Orthophosphate (R00963, EC 3.1.3.5). Catalysed by 5'-nucleotidase: 135734628, nt5c1bb, nt5c1ab, nt5c2l1, nt5c1aa, 135781603, nt5c1ba, nt5c2a, 135787562; 5'-nucleotidase: nt5e.
* UMP <=> Uridine. UTP + Uridine <=> UDP + UMP (R00967). Catalysed by uridine kinase: uck1, uck2a, 135738239, uck2b, uckl1b.
* UMP <=> Uridine. GTP + Uridine <=> GDP + UMP (R00968, EC 2.7.1.48). Catalysed by uridine kinase: uck1, uck2a, 135738239, uck2b, uckl1b.
* UMP <=> Uridine. ITP + Uridine <=> IDP + UMP (R00970). Catalysed by uridine kinase: uck1, uck2a, 135738239, uck2b, uckl1b.
* UMP <=> Uridine. dGTP + Uridine <=> dGDP + UMP (R01880). Catalysed by uridine kinase: uck1, uck2a, 135738239, uck2b, uckl1b.
* UMP <=> Uridine. dTTP + Uridine <=> dTDP + UMP (R02097). Catalysed by uridine kinase: uck1, uck2a, 135738239, uck2b, uckl1b.
* UMP <=> Uridine. dCTP + Uridine <=> dCDP + UMP (R02327). Catalysed by uridine kinase: uck1, uck2a, 135738239, uck2b, uckl1b.
* UMP <=> Uridine. dUTP + Uridine <=> dUDP + UMP (R02332). Catalysed by uridine kinase: uck1, uck2a, 135738239, uck2b, uckl1b.
* Riboflavin <=> FMN. FMN + H2O <=> Riboflavin + Orthophosphate (R00548, EC 3.1.3.2). Catalysed by tartrate-resistant acid phosphatase type 5: acp5b (135740300), acp5a (135741595); low molecular weight phosphotyrosine protein phosphatase: acp1; lysosomal acid phosphatase: acp2 (135778842).
* FAD <=> FMN. FAD + H2O <=> AMP + FMN (R00160, EC 3.6.1.9). Catalysed by ectonucleotide pyrophosphatase/phosphodiesterase family member 1/3: enpp1, 135773772.
* Thiamin diphosphate <=> Thiamin monophosphate. Thiamin diphosphate + H2O <=> Thiamin monophosphate + Orthophosphate (R00615, EC 3.6.1.15). Catalysed by nucleoside-triphosphatase: ntpcr.
* Thiamin diphosphate <=> Thiamin triphosphate. Thiamin triphosphate + H2O <=> Thiamin diphosphate + Orthophosphate (R00618, EC 3.6.1.28). Catalysed by thiamine-triphosphatase: thtpa (135785494).
* Thiamin diphosphate <=> Thiamin triphosphate. Thiamin diphosphate + ADP <=> Thiamin triphosphate + AMP (R11319, EC 2.7.4.3). Catalysed by adenylate kinase: ak4, ak7b, ak8, ak5, ak1, ak5l, ak2.
* 1-Phosphatidyl-D-myo-inositol <=> Inositol 1-phosphate. 1-Phosphatidyl-D-myo-inositol + H2O <=> Inositol 1-phosphate + 1,2-Diacyl-sn-glycerol (R03332, EC 3.1.4.11, 4.6.1.13). Catalysed by phosphatidylinositol phospholipase C, gamma-1: plcg1; 1-phosphatidylinositol phosphodiesterase: 135776726; phosphatidylinositol phospholipase C, delta: plcd3b, plcd4a, plcd4b, plcd3a, plcd1a, plcd1b; phosphatidylinositol phospholipase C, beta: plcb1, plcb4a, plcb2, plcb1l, 135761089, plcb3; phosphatidylinositol phospholipase C, gamma-2: 135773725; phosphatidylinositol phospholipase C, epsilon: plce1; phosphatidylinositol phospholipase C, eta: plch2b, plch2a, plch1.
* Inositol 1-phosphate <=> myo-Inositol. Inositol 1-phosphate + H2O <=> myo-Inositol + Orthophosphate (R01185, EC 3.1.3.25). Catalysed by myo-inositol-1(or 4)-monophosphatase: impa1, impa2.
* myo-Inositol + CDP-diacylglycerol <=> 1-Phosphatidyl-D-myo-inositol. CDP-diacylglycerol + myo-Inositol <=> CMP + 1-Phosphatidyl-D-myo-inositol (R01802, EC 2.7.8.11). Catalysed by CDP-diacylglycerol--inositol 3-phosphatidyltransferase: cdipt (135733906).
* 1-Phosphatidyl-D-myo-inositol <=> 1-Phosphatidyl-1D-myo-inositol 3-phosphate. ATP + 1-Phosphatidyl-D-myo-inositol <=> ADP + 1-Phosphatidyl-1D-myo-inositol 3-phosphate (R03362, EC 2.7.1.137, 2.7.1.154). Catalysed by phosphatidylinositol 3-kinase: pik3c3 (135730800); phosphatidylinositol-4-phosphate 3-kinase: pik3c2b (135718952), pik3c2a (135773490).
* 1-Phosphatidyl-D-myo-inositol <=> 1-Phosphatidyl-1D-myo-inositol 3-phosphate. 1-Phosphatidyl-1D-myo-inositol 3-phosphate + H2O <=> 1-Phosphatidyl-D-myo-inositol + Orthophosphate (R03363, EC 3.1.3.64, 3.1.3.67). Catalysed by myotubularin: mtm1 (135730830); phosphatidylinositol-3,4,5-trisphosphate 3-phosphatase and dual-specificity protein phosphatase PTEN: ptenb (135720441), ptena (135727229).
* 1-Phosphatidyl-D-myo-inositol <=> 1-Phosphatidyl-1D-myo-inositol 4-phosphate. 1-Phosphatidyl-1D-myo-inositol 4-phosphate + H2O <=> 1-Phosphatidyl-D-myo-inositol + Orthophosphate (R11680, EC 3.1.3.-). Catalysed by phosphatidylinositol 4-phosphatase: sacm1lb (135752145), sacm1la (135783239); phosphatidylinositol 4-phosphatase: inpp5f (135787028).
* 1-Phosphatidyl-1D-myo-inositol 4-phosphate <=> 1-Phosphatidyl-D-myo-inositol 4,5-bisphosphate. 1-Phosphatidyl-D-myo-inositol 4,5-bisphosphate + H2O <=> 1-Phosphatidyl-1D-myo-inositol 4-phosphate + Orthophosphate (R04404, EC 3.1.3.36). Catalysed by inositol polyphosphate 5-phosphatase INPP5B/F: inpp5b (135728205), ocrl (135757350); inositol polyphosphate 5-phosphatase INPP5E: inpp5e (135774323); synaptojanin: synj1 (135739910).
* 1-Phosphatidyl-1D-myo-inositol 4-phosphate <=> 1-Phosphatidyl-1D-myo-inositol 3,4-bisphosphate. ATP + 1-Phosphatidyl-1D-myo-inositol 4-phosphate <=> ADP + 1-Phosphatidyl-1D-myo-inositol 3,4-bisphosphate (R05795, EC 2.7.1.154). Catalysed by phosphatidylinositol-4-phosphate 3-kinase: pik3c2b, pik3c2a.
* 1-Phosphatidyl-1D-myo-inositol 3,4-bisphosphate <=> 1-Phosphatidyl-1D-myo-inositol 3-phosphate. 1-Phosphatidyl-1D-myo-inositol 3,4-bisphosphate + H2O <=> 1-Phosphatidyl-1D-myo-inositol 3-phosphate + Orthophosphate (R07299, EC 3.1.3.66). Catalysed by inositol polyphosphate-4-phosphatase: inpp4ab, inpp4aa, inpp4b.
* (GlcN)1 (Ino(acyl)-P)1 (Man)4 (EtN)1 (P)1 <=> (GlcN)1 (Ino(acyl)-P)1 (Man)4 (EtN)2 (P)2. Phosphatidylethanolamine + G00140 <=> 1,2-Diacyl-sn-glycerol + G00141 (R05923, EC 2.7.-.-). Catalysed by GPI ethanolamine phosphate transferase 2/3 subunit F: pigf; GPI ethanolamine phosphate transferase 3 subunit O: pigo.
* (GlcN)1 (Ino(acyl)-P)1 (Man)4 (EtN)2 (P)2 <=> (GlcN)1 (Ino(acyl)-P)1 (Man)4 (EtN)3 (P)3. Phosphatidylethanolamine + G00141 <=> 1,2-Diacyl-sn-glycerol + G00151 (R05924, EC 2.7.-.-). Catalysed by GPI ethanolamine phosphate transferase 2/3 subunit F: pigf; ethanolamine phosphate transferase 2 subunit G: pigg.
* Menaquinone <=> Menaquinol. Menaquinone + H+ + NADH <=> Menaquinol + NAD+ (R02964, EC 1.6.5.2). Catalysed by NAD(P)H dehydrogenase (quinone): nqo1 (135743832).
* 2-Polyprenyl-6-methoxyphenol <=> 2-Polyprenyl-6-methoxy-1,4-benzoquinone. 2-Polyprenyl-6-methoxyphenol + Oxygen <=> 2-Polyprenyl-6-methoxy-1,4-benzoquinone + H2O (R08773, EC 1.14.13.-). Catalysed by 4-hydroxy-3-polyprenylbenzoate 5-hydroxylase / 2-methoxy-6-polyprenylphenol 4-hydroxylase: coq6.
* 2-Polyprenyl-6-methoxy-1,4-benzoquinone <=> 2-Polyprenyl-3-methyl-6-methoxy-1,4-benzoquinone. 2-Polyprenyl-6-methoxy-1,4-benzoquinone + S-Adenosyl-L-methionine <=> 2-Polyprenyl-3-methyl-6-methoxy-1,4-benzoquinone + S-Adenosyl-L-homocysteine (R08774). Catalysed by 2-methoxy-6-polyprenyl-1,4-benzoquinol methylase: coq5.
* L-Homocysteine <=> L-Methionine. S-Methyl-L-methionine + L-Homocysteine <=> 2 L-Methionine (R11063, EC 2.1.1.10). Catalysed by homocysteine S-methyltransferase: 135718253.
* UDP-glucose <=> D-Glucose 1-phosphate. UDP-glucose + H2O <=> UMP + D-Glucose 1-phosphate (R00287, EC 3.6.1.9). Catalysed by ectonucleotide pyrophosphatase/phosphodiesterase family member 1/3: enpp1, 135773772.
* Sucrose <=> D-Glucose + D-Fructose. Sucrose + H2O <=> D-Fructose + D-Glucose (R00801, EC 3.2.1.20). Catalysed by maltase-glucoamylase: si; lysosomal alpha-glucosidase: gaa (135734036), gaa2 (135735733); neutral alpha-glucosidase C: ganc (135778174).
* D-Glucose 1-phosphate <=> alpha-D-Glucose 1,6-bisphosphate. 3-Phospho-D-glyceroyl phosphate + D-Glucose 1-phosphate <=> 3-Phospho-D-glycerate + alpha-D-Glucose 1,6-bisphosphate (R01660, EC 2.7.1.106). Catalysed by glucose-1,6-bisphosphate synthase: pgm2l1 (135771552).
* alpha,alpha-Trehalose <=> D-Glucose. alpha,alpha-Trehalose + H2O <=> 2 D-Glucose (R00010, EC 3.2.1.28). Catalysed by alpha,alpha-trehalase: 135729157, treh (135773293).
* Cellobiose <=> D-Glucose. Cellobiose + H2O <=> 2 D-Glucose (R00306, EC 3.2.1.21). Catalysed by beta-glucosidase: gba3.
* Cellodextrin <=> Cellobiose. Cellodextrin + (n-2) H2O <=> (n-2) D-Glucose + Cellobiose (R02887, EC 3.2.1.21). Catalysed by beta-glucosidase: gba3.
* beta-D-Glucoside <=> D-Glucose. beta-D-Glucoside + H2O <=> D-Glucose + ROH (R03527, EC 3.2.1.21). Catalysed by beta-glucosidase: gba3.
* UDP-glucuronate <=> D-Glucuronate. UDP-glucuronate + H2O <=> UDP + D-Glucuronate (R08615, EC 2.4.1.17). Catalysed by glucuronosyltransferase: 135731064, 135731070, 135732705, 135732706, ugt5f1, 135774161, 135781482, ugt5a5.
* D-Glucuronolactone <=> D-Glucarate. D-Glucuronolactone + NAD+ + 2 H2O <=> D-Glucarate + NADH + H+ (R02957, EC 1.2.1.3). Catalysed by aldehyde dehydrogenase (NAD+): aldh16a1, aldh3a2a, aldh3a1, 135774163, aldh3a2b; aldehyde dehydrogenase family 9 member A1: aldh9a1a.1, 135729294, aldh9a1b; aldehyde dehydrogenase family 7 member A1: aldh7a1.
* L-Arabitol <=> L-Arabinose. L-Arabitol + NAD+ <=> L-Arabinose + NADH + H+ (R01758, EC 1.1.1.21). Catalysed by aldehyde reductase: akr1b1.2 (135779111).
* L-Arabitol <=> L-Arabinose. L-Arabitol + NADP+ <=> L-Arabinose + NADPH + H+ (R01759, EC 1.1.1.21). Catalysed by aldehyde reductase: akr1b1.2.
* (GlcNAc)3 (Man)3 (Asn)1 <=> (GlcNAc)3 (LFuc)1 (Man)3 (Asn)1. GDP-L-fucose + G00014 <=> GDP + G10770 (R09319, EC 2.4.1.68). Catalysed by glycoprotein 6-alpha-L-fucosyltransferase: fut8b, fut8a.
* (Gal)1 (GlcNAc)3 (LFuc)1 (Man)3 (Asn)1 <=> (Gal)1 (GlcNAc)2 (LFuc)1 (Man)3 (Asn)1. G13057 + H2O <=> N-Acetyl-D-glucosamine + G13058 (R09323, EC 3.2.1.52). Catalysed by hexosaminidase: hexd (135720246), 135734044.
* Indole-3-acetaldehyde <=> Indole-3-acetate. Indole-3-acetaldehyde + NAD+ + H2O <=> Indole-3-acetate + NADH + H+ (R02678, EC 1.2.1.3). Catalysed by aldehyde dehydrogenase (NAD+): aldh16a1, aldh3a2a, aldh3a1, 135774163, aldh3a2b; aldehyde dehydrogenase family 9 member A1: aldh9a1a.1, 135729294, aldh9a1b; aldehyde dehydrogenase family 7 member A1: aldh7a1.
* L-Tryptophan <=> Indolepyruvate. L-Tryptophan + H2O + Oxygen <=> Indolepyruvate + Ammonia + Hydrogen peroxide (R00677, EC 1.4.3.2). Catalysed by L-amino-acid oxidase: il4i1.
* 3,4-Dihydroxyphenylacetaldehyde <=> 3,4-Dihydroxyphenylacetate. 3,4-Dihydroxyphenylacetaldehyde + NAD+ + H2O <=> 3,4-Dihydroxyphenylacetate + NADH + H+ (R03300, EC 1.2.1.5). Catalysed by aldehyde dehydrogenase (NAD(P)+): aldh3b1.
* 3,4-Dihydroxyphenylacetaldehyde <=> 3,4-Dihydroxyphenylacetate. 3,4-Dihydroxyphenylacetaldehyde + NADP+ + H2O <=> 3,4-Dihydroxyphenylacetate + NADPH + H+ (R03302, EC 1.2.1.5). Catalysed by aldehyde dehydrogenase (NAD(P)+): aldh3b1.
* L-Formylkynurenine <=> Formylanthranilate. L-Formylkynurenine + H2O <=> Formylanthranilate + L-Alanine (R03936, EC 3.7.1.3). Catalysed by kynureninase: kynu.
* Formylanthranilate <=> Anthranilate. Formylanthranilate + H2O <=> Formate + Anthranilate (R00988, EC 3.5.1.9). Catalysed by arylformamidase: afmid.
* Anthranilate <=> L-Kynurenine. L-Kynurenine + H2O <=> Anthranilate + L-Alanine (R00987, EC 3.7.1.3). Catalysed by kynureninase: kynu.
* L-Kynurenine <=> 4-(2-Aminophenyl)-2,4-dioxobutanoate. L-Kynurenine + 2-Oxoglutarate <=> 4-(2-Aminophenyl)-2,4-dioxobutanoate + L-Glutamate (R01956, EC 2.6.1.7). Catalysed by kynurenine---oxoglutarate transaminase / cysteine-S-conjugate beta-lyase / glutamine---phenylpyruvate transaminase: 135744787, kyat1; kynurenine/2-aminoadipate aminotransferase: aadat.
* Nicotinate D-ribonucleotide <=> Nicotinate. Nicotinate D-ribonucleotide + Diphosphate + ADP + Orthophosphate <=> Nicotinate + 5-Phospho-alpha-D-ribose 1-diphosphate + ATP + H2O + H+ (R01724, EC 6.3.4.21). Catalysed by nicotinate phosphoribosyltransferase: naprt (135738436).
* Nicotinamide <=> 1-Methylnicotinamide. S-Adenosyl-L-methionine + Nicotinamide + H+ <=> S-Adenosyl-L-homocysteine + 1-Methylnicotinamide (R01269, EC 2.1.1.1). Catalysed by nicotinamide N-methyltransferase: 135789029.
* Nicotinate D-ribonucleotide <=> Deamino-NAD+. Deamino-NAD+ + H2O <=> AMP + Nicotinate D-ribonucleotide (R03004, EC 3.6.1.22, 3.6.1.9). Catalysed by ectonucleotide pyrophosphatase/phosphodiesterase family member 1/3: enpp1, 135773772; NAD+ diphosphatase: nudt12 (135730221), nudt13 (135734705).
* Nicotinate D-ribonucleotide <=> Nicotinate D-ribonucleoside. Nicotinate D-ribonucleotide + H2O <=> Nicotinate D-ribonucleoside + Orthophosphate (R03346, EC 3.1.3.5). Catalysed by 5'-nucleotidase: 135734628, nt5c1bb, nt5c1ab, nt5c2l1, nt5c1aa, 135781603, nt5c1ba, nt5c2a, 135787562; 5'-nucleotidase: nt5e.
* Nicotinate D-ribonucleoside <=> Nicotinate. Nicotinate D-ribonucleoside + Orthophosphate <=> Nicotinate + alpha-D-Ribose 1-phosphate + H+ (R02295, EC 2.4.2.1). Catalysed by purine-nucleoside phosphorylase: pnp4a, pnp5b, pnp6, 135773212, pnp5a, pnp4b.
* Nicotinate D-ribonucleotide <=> Nicotinate D-ribonucleoside. Nicotinate D-ribonucleotide + ADP <=> Nicotinate D-ribonucleoside + ATP (R03347, EC 2.7.1.173). Catalysed by nicotinamide/nicotinate riboside kinase: 135722559, mibp (135747950), nmrk1 (135766650), nmrk2 (135767232), mibp2 (135773936).
* NAD+ <=> Nicotinamide. NAD+ + H2O <=> Nicotinamide + ADP-ribose (R00102, EC 3.2.2.6). Catalysed by ADP-ribosyl cyclase 1: 135777735, 135777772; NAD(+) hydrolase SARM1: sarm1 (135771001).
* NAD+ <=> NADP+. ATP + NAD+ <=> ADP + NADP+ (R00104, EC 2.7.1.23). Catalysed by NAD+ kinase: 135729888, nadkb (135767396), nadk2 (135776278).
* NAD+ <=> Nicotinamide. NAD+ + Histone N6-acetyl-L-lysine + H2O <=> Nicotinamide + Histone-L-lysine + O-Acetyl-ADP-ribose + H+ (R10633, EC 2.3.1.286). Catalysed by NAD-dependent protein deacetylase sirtuin 1: sirt1 (135786722); NAD-dependent protein deacetylase sirtuin 2: sirt2 (135771566); NAD-dependent protein deacetylase sirtuin 3: sirt3 (135743788), 135769498; NAD-dependent protein deacetylase/lipoamidase sirtuin 4: sirt4 (135770177); NAD-dependent protein deacetylase sirtuin 5: sirt5 (135739043); NAD-dependent protein deacetylase sirtuin 6: sirt6 (135744261); NAD-dependent protein deacetylase sirtuin 7: sirt7 (135740934).
* NAD+ <=> Nicotinamide. NAD+ + Protein N6-acetyl-L-lysine + H2O <=> Nicotinamide + Protein lysine + O-Acetyl-ADP-ribose + H+ (R10634, EC 2.3.1.286). Catalysed by NAD-dependent protein deacetylase sirtuin 1: sirt1; NAD-dependent protein deacetylase sirtuin 2: sirt2; NAD-dependent protein deacetylase sirtuin 3: sirt3, 135769498; NAD-dependent protein deacetylase/lipoamidase sirtuin 4: sirt4; NAD-dependent protein deacetylase sirtuin 5: sirt5; NAD-dependent protein deacetylase sirtuin 6: sirt6; NAD-dependent protein deacetylase sirtuin 7: sirt7.
* NAD+ <=> NADP+. NADPH + NAD+ + H+ <=> NADP+ + NADH + H+ (R13176, EC 7.1.1.1). Catalysed by proton-translocating NAD(P)+ transhydrogenase: 135773931, nnt (135776215).
* dGDP <=> dGTP. dGTP + Pyruvate <=> dGDP + Phosphoenolpyruvate (R01858, EC 2.7.1.40). Catalysed by pyruvate kinase: pkma, pklr, pkmb.
* dGDP <=> dGMP. ATP + dGMP <=> ADP + dGDP (R02090, EC 2.7.4.8). Catalysed by guanylate kinase: guk1b, guk1a.
* dCDP <=> dCMP. ATP + dCMP <=> ADP + dCDP (R01665, EC 2.7.4.14). Catalysed by UMP-CMP kinase: cmpk1.
* dCDP <=> dCMP. dCDP + H2O <=> dCMP + Orthophosphate (R01667, EC 3.6.1.12). Catalysed by dCTP diphosphatase: dctpp1.
* Links Enzyme N6-(lipoyl)lysine + 4-Methyl-2-oxopentanoate and [Dihydrolipoyllysine-residue (2-methylpropanoyl)transferase] S-(3-methylbutanoyl)dihydrolipoyllysine. 4-Methyl-2-oxopentanoate + Enzyme N6-(lipoyl)lysine <=> [Dihydrolipoyllysine-residue (2-methylpropanoyl)transferase] S-(3-methylbutanoyl)dihydrolipoyllysine + CO2 (R01702, EC 1.2.4.4). Catalysed by 2-oxoisovalerate dehydrogenase E1 component subunit alpha: bckdha; 2-oxoisovalerate dehydrogenase E1 component subunit beta: bckdhb.
* L-Arginine <=> N(omega)-Hydroxyarginine. L-Arginine + Oxygen + NADPH + H+ <=> N(omega)-Hydroxyarginine + NADP+ + H2O (R00558, EC 1.14.13.39). Catalysed by nitric-oxide synthase, brain: nos1 (135732680); nitric-oxide synthase, inducible: nos2a (135748700), nos2b (135770237).
* N(omega)-Hydroxyarginine <=> Nitric oxide. NADPH + 2 N(omega)-Hydroxyarginine + 2 Oxygen + H+ <=> NADP+ + 2 Nitric oxide + 2 L-Citrulline + 2 H2O (R00111, EC 1.14.13.39). Catalysed by nitric-oxide synthase, brain: nos1; nitric-oxide synthase, inducible: nos2a, nos2b.
* 4-Guanidinobutanoate <=> 4-Aminobutanoate. L-Arginine + 4-Aminobutanoate <=> L-Ornithine + 4-Guanidinobutanoate (R01989, EC 2.1.4.1). Catalysed by glycine amidinotransferase: gatm.
* 4-Aminobutanoate <=> Homocarnosine. Homocarnosine + H2O <=> 4-Aminobutanoate + L-Histidine (R01992, EC 3.4.13.18). Catalysed by cytosolic nonspecific dipeptidase: cndp2.
* 4-Guanidinobutanoate <=> 4-Aminobutanoate. 4-Guanidinobutanoate + H2O <=> 4-Aminobutanoate + Urea (R01990, EC 3.5.3.7). Catalysed by taurocyamine/4-guanidinobutanoate/3-guanidinopropanoate hydrolase: agmat (135775219).
* L-Citrulline <=> L-Arginine. 2 L-Arginine + 4 Oxygen + 3 NADPH + 3 H+ <=> 2 Nitric oxide + 2 L-Citrulline + 3 NADP+ + 4 H2O (R00557, EC 1.14.13.39). Catalysed by nitric-oxide synthase, brain: nos1; nitric-oxide synthase, inducible: nos2a, nos2b.
* Pyridoxal phosphate <=> Pyridoxamine phosphate. Pyridoxamine phosphate + H2O + Oxygen <=> Pyridoxal phosphate + Ammonia + Hydrogen peroxide (R00277, EC 1.4.3.5). Catalysed by pyridoxamine 5'-phosphate oxidase: pnpo.
* Pyridoxamine phosphate <=> Pyridoxamine. ATP + Pyridoxamine <=> ADP + Pyridoxamine phosphate (R02493, EC 2.7.1.35). Catalysed by pyridoxine kinase: 135746609, 135785845.
* Pyridoxamine phosphate <=> Pyridoxamine. Pyridoxamine + Orthophosphate <=> Pyridoxamine phosphate + H2O (R02494, EC 3.1.3.74). Catalysed by pyridoxal phosphatase: pdxp; pyridoxal phosphate phosphatase PHOSPHO2: phospho2.
* D-Gluconic acid <=> D-Glucono-1,5-lactone. D-Glucono-1,5-lactone + H2O <=> D-Gluconic acid (R01519, EC 3.1.1.17). Catalysed by gluconolactonase: rgn.
* Tryptamine <=> Indole-3-acetaldehyde. Tryptamine + H2O + Oxygen <=> Indole-3-acetaldehyde + Ammonia + Hydrogen peroxide (R02173, EC 1.4.3.22, 1.4.3.4). Catalysed by monoamine oxidase: maoa, 135779687; diamine oxidase: aoc1 (135740501).
* Pregnenolone <=> 3beta-Hydroxypregn-5-en-20-one sulfate. Pregnenolone + Sulfate <=> 3beta-Hydroxypregn-5-en-20-one sulfate + H2O (R08942, EC 3.1.6.2). Catalysed by steryl-sulfatase: 135734202, sts.
* 17alpha-Hydroxyprogesterone <=> Androstenedione. 17alpha-Hydroxyprogesterone + [Reduced NADPH---hemoprotein reductase] + Oxygen <=> Androstenedione + Acetate + [Oxidized NADPH---hemoprotein reductase] + H2O (R08518, EC 1.14.14.32). Catalysed by steroid 17alpha-monooxygenase / 17alpha-hydroxyprogesterone deacetylase: cyp17a2, cyp17a1.
* Androstenedione <=> 11beta-Hydroxyandrost-4-ene-3,17-dione. 2 Reduced adrenal ferredoxin + Androstenedione + Oxygen + 2 H+ <=> 11beta-Hydroxyandrost-4-ene-3,17-dione + 2 Oxidized adrenal ferredoxin + H2O (R02725, EC 1.14.15.4). Catalysed by steroid 11beta-monooxygenase: cyp11c1.
* 11beta-Hydroxyandrost-4-ene-3,17-dione <=> Adrenosterone. 11beta-Hydroxyandrost-4-ene-3,17-dione + NADP+ <=> Adrenosterone + NADPH + H+ (R04758, EC 1.1.1.146). Catalysed by corticosteroid 11-beta-dehydrogenase isozyme 1: hsd11b1la.
* Androstenedione <=> 5alpha-Androstane-3,17-dione. 5alpha-Androstane-3,17-dione + NADP+ <=> Androstenedione + NADPH + H+ (R10242, EC 1.3.1.22). Catalysed by 3-oxo-5-alpha-steroid 4-dehydrogenase 1: srd5a1; 3-oxo-5-alpha-steroid 4-dehydrogenase 2: srd5a2a, srd5a2b; 3-oxo-5-alpha-steroid 4-dehydrogenase 3 / polyprenol reductase: srd5a3.
* 5alpha-Androstane-3,17-dione <=> Dihydrotestosterone. 5alpha-Androstane-3,17-dione + NADPH + H+ <=> Dihydrotestosterone + NADP+ (R13220, EC 1.1.1.64). Catalysed by testosterone 17beta-dehydrogenase (NADP+): hsd17b3.
* Androsterone <=> 5alpha-Androstane-3,17-dione. Androsterone + NAD+ <=> 5alpha-Androstane-3,17-dione + NADH + H+ (R02476, EC 1.1.1.-). Catalysed by 11-cis-retinol dehydrogenase / 3alpha-hydroxysteroid dehydrogenase: rdh5.
* Androsterone <=> Androsterone glucuronide. Androsterone + UDP-glucuronate <=> Androsterone glucuronide + UDP (R02478, EC 2.4.1.17). Catalysed by glucuronosyltransferase: 135731064, 135731070, 135732705, 135732706, ugt5f1, 135774161, 135781482, ugt5a5.
* Progesterone <=> 5beta-Pregnane-3,20-dione. 5beta-Pregnane-3,20-dione + Acceptor <=> Progesterone + Reduced acceptor (R02215, EC 1.3.99.6). Catalysed by 3-oxo-5-beta-steroid 4-dehydrogenase: 135768193.
* Progesterone <=> 11beta-Hydroxyprogesterone. Progesterone + 2 Reduced ferredoxin + Oxygen + 2 H+ <=> 11beta-Hydroxyprogesterone + 2 Oxidized ferredoxin + H2O (R02218, EC 1.14.15.4). Catalysed by steroid 11beta-monooxygenase: cyp11c1.
* 11beta-Hydroxyprogesterone <=> Corticosterone. 11beta-Hydroxyprogesterone + [Reduced NADPH---hemoprotein reductase] + Oxygen <=> Corticosterone + [Oxidized NADPH---hemoprotein reductase] + H2O (R03849, EC 1.14.14.16). Catalysed by steroid 21-monooxygenase: cyp21a2.
* Progesterone <=> 5beta-Pregnane-3,20-dione. Progesterone + NADPH + H+ <=> 5beta-Pregnane-3,20-dione + NADP+ (R02219, EC 1.3.1.3). Catalysed by 3-oxo-5-beta-steroid 4-dehydrogenase: 135768193.
* Dehydroepiandrosterone <=> Dehydroepiandrosterone sulfate. Dehydroepiandrosterone sulfate + H2O <=> Dehydroepiandrosterone + Sulfate (R03404, EC 3.1.6.2). Catalysed by steryl-sulfatase: 135734202, sts.
* Estrone <=> Estradiol-17beta. Estradiol-17beta + NAD+ <=> Estrone + NADH + H+ (R02352, EC 1.1.1.62). Catalysed by 17beta-estradiol 17-dehydrogenase: hsd17b1 (135771113); 17beta-estradiol 17-dehydrogenase / very-long-chain 3-oxoacyl-CoA reductase: hsd20b2 (135748803), hsd17b12b (135778699), hsd17b12a (135781471); 17beta-estradiol 17-dehydrogenase / 3alpha(17beta)-hydroxysteroid dehydrogenase (NAD+): hsd17b2; 17beta-estradiol 17-dehydrogenase / 3alpha(17beta)-hydroxysteroid dehydrogenase (NAD+) / 3-oxoacyl-[acyl-carrier protein] reductase alpha subunit: hsd17b8; 17beta-estradiol 17-dehydrogenase / 3beta-hydroxysteroid 3-dehydrogenase: hsd17b7.
* Estradiol-17beta <=> 19-Oxotestosterone. 19-Oxotestosterone + Oxygen + [Reduced NADPH---hemoprotein reductase] <=> Estradiol-17beta + Formate + [Oxidized NADPH---hemoprotein reductase] + H2O (R03087, EC 1.14.14.14). Catalysed by aromatase: cyp19a1a, cyp19a1b.
* 19-Oxotestosterone <=> 19-Hydroxytestosterone. 19-Hydroxytestosterone + [Reduced NADPH---hemoprotein reductase] + Oxygen <=> 19-Oxotestosterone + [Oxidized NADPH---hemoprotein reductase] + 2 H2O (R04761, EC 1.14.14.14). Catalysed by aromatase: cyp19a1a, cyp19a1b.
* 19-Hydroxytestosterone <=> Testosterone. Testosterone + [Reduced NADPH---hemoprotein reductase] + Oxygen <=> 19-Hydroxytestosterone + [Oxidized NADPH---hemoprotein reductase] + H2O (R02501, EC 1.14.14.14). Catalysed by aromatase: cyp19a1a, cyp19a1b.
* Testosterone <=> Androstenediol. Testosterone + H+ + NADH <=> Androstenediol + NAD+ (R02499, EC 1.1.1.145, 5.3.3.1). Catalysed by 3beta-hydroxy-Delta5-steroid dehydrogenase / steroid Delta-isomerase: hsd3b1.
* Estriol <=> 16alpha-Hydroxyestrone. Estriol + NAD+ <=> 16alpha-Hydroxyestrone + NADH + H+ (R04681, EC 1.1.1.62). Catalysed by 17beta-estradiol 17-dehydrogenase: hsd17b1; 17beta-estradiol 17-dehydrogenase / very-long-chain 3-oxoacyl-CoA reductase: hsd20b2, hsd17b12b, hsd17b12a; 17beta-estradiol 17-dehydrogenase / 3alpha(17beta)-hydroxysteroid dehydrogenase (NAD+): hsd17b2; 17beta-estradiol 17-dehydrogenase / 3alpha(17beta)-hydroxysteroid dehydrogenase (NAD+) / 3-oxoacyl-[acyl-carrier protein] reductase alpha subunit: hsd17b8; 17beta-estradiol 17-dehydrogenase / 3beta-hydroxysteroid 3-dehydrogenase: hsd17b7.
* Estriol <=> 16alpha-Hydroxyestrone. Estriol + NADP+ <=> 16alpha-Hydroxyestrone + NADPH + H+ (R04682, EC 1.1.1.62). Catalysed by 17beta-estradiol 17-dehydrogenase: hsd17b1; 17beta-estradiol 17-dehydrogenase / very-long-chain 3-oxoacyl-CoA reductase: hsd20b2, hsd17b12b, hsd17b12a; 17beta-estradiol 17-dehydrogenase / 3alpha(17beta)-hydroxysteroid dehydrogenase (NAD+): hsd17b2; 17beta-estradiol 17-dehydrogenase / 3alpha(17beta)-hydroxysteroid dehydrogenase (NAD+) / 3-oxoacyl-[acyl-carrier protein] reductase alpha subunit: hsd17b8; 17beta-estradiol 17-dehydrogenase / 3beta-hydroxysteroid 3-dehydrogenase: hsd17b7.
* Estrone <=> Estradiol-17beta. Estradiol-17beta + NADP+ <=> Estrone + NADPH + H+ (R02353, EC 1.1.1.62). Catalysed by 17beta-estradiol 17-dehydrogenase: hsd17b1; 17beta-estradiol 17-dehydrogenase / very-long-chain 3-oxoacyl-CoA reductase: hsd20b2, hsd17b12b, hsd17b12a; 17beta-estradiol 17-dehydrogenase / 3alpha(17beta)-hydroxysteroid dehydrogenase (NAD+): hsd17b2; 17beta-estradiol 17-dehydrogenase / 3alpha(17beta)-hydroxysteroid dehydrogenase (NAD+) / 3-oxoacyl-[acyl-carrier protein] reductase alpha subunit: hsd17b8; 17beta-estradiol 17-dehydrogenase / 3beta-hydroxysteroid 3-dehydrogenase: hsd17b7.
* Thymine <=> Thymidine. Thymidine + Orthophosphate <=> Thymine + 2-Deoxy-D-ribose 1-phosphate (R01570, EC 2.4.2.4). Catalysed by thymidine phosphorylase: tymp (135746945).
* Thymidine <=> dTMP. ATP + Thymidine <=> ADP + dTMP (R01567, EC 2.7.1.21). Catalysed by thymidine kinase: tk1 (135740732), tk2 (135778764).
* dTMP <=> dTDP. dTDP + H2O <=> dTMP + Orthophosphate (R02092, EC 3.6.1.5). Catalysed by apyrase: entpd3, entpd1, entpd8.
* dTDP <=> dTTP. dTTP + H2O <=> dTDP + Orthophosphate (R02095, EC 3.6.1.5). Catalysed by apyrase: entpd3, entpd1, entpd8.
* dTTP <=> dTMP. dTTP + H2O <=> dTMP + Diphosphate (R11323, EC 3.6.1.9, 3.6.1.-). Catalysed by ectonucleotide pyrophosphatase/phosphodiesterase family member 1/3: enpp1, 135773772; putative bifunctional nucleoside triphosphate pyrophosphatase / methyltransferase: asmtl.
* Thymidine <=> dTMP. dTMP + H2O <=> Thymidine + Orthophosphate (R01569, EC 3.1.3.5, 3.1.3.89). Catalysed by 5'-nucleotidase: 135734628, nt5c1bb, nt5c1ab, nt5c2l1, nt5c1aa, 135781603, nt5c1ba, nt5c2a, 135787562; 5'-deoxynucleotidase: hddc2; 5'-nucleotidase: nt5e.
* iGb4-Cer + UDP-N-acetyl-D-galactosamine <=> (Gal)2 (GalNAc)2 (Glc)1 (Cer)1. UDP-N-acetyl-D-galactosamine + iGb4-Cer <=> UDP + G02977 (R11322, EC 2.4.1.88). Catalysed by globoside alpha-N-acetylgalactosaminyltransferase: 135733069.
* Thomsen-Friedenreich antigen <=> Sialyl T antigen. CMP-N-acetylneuraminate + Thomsen-Friedenreich antigen <=> CMP + Sialyl T antigen (R05913, EC 2.4.3.4). Catalysed by beta-galactoside alpha-2,3-sialyltransferase (sialyltransferase 4B): st3gal2 (135769567).

The pathway described above: Metabolic pathways - Paramisgurnus dabryanus (large-scale loach)
KEGG pathway pdab01100
